A KEGG organism pathway
Organism: Pseudomonas mosselii (Prokaryotes > Bacteria > other Gammaproteobacteria > Pseudomonas)
Genes are placed on KEGG's reference pathway by orthology. The organism may not use every step.
Only part of this genome's gene assignments is listed here. (part 3 of 6)

## Reaction sequence 31
(2) UDP-2-acetamido-4-dehydro-2,6-dideoxyglucose <=> UDP-2-acetamido-2,6-dideoxy-alpha-D-glucose. UDP-2-acetamido-4-dehydro-2,6-dideoxyglucose + NADPH + H+ <=> UDP-2-acetamido-2,6-dideoxy-alpha-D-glucose + NADP+ (R12556, EC 1.1.1.426). Catalysed by UDP-N-acetyl-alpha-D-quinovosamine dehydrogenase: CLJ08_05515. Alternatively: UDP-2-acetamido-4-dehydro-2,6-dideoxyglucose + NADH + H+ <=> UDP-2-acetamido-2,6-dideoxy-alpha-D-glucose + NAD+ (R12760, EC 1.1.1.426). Catalysed by UDP-N-acetyl-alpha-D-quinovosamine dehydrogenase: CLJ08_05515.

## Reaction sequence 32 (genes listed for only part of it)
(1) 1,6-Anhydro-N-acetyl-beta-muramate <=> N-Acetylmuramic acid 6-phosphate. ATP + 1,6-Anhydro-N-acetyl-beta-muramate + H2O <=> ADP + N-Acetylmuramic acid 6-phosphate (R12755, EC 2.7.1.170). Catalysed by anhydro-N-acetylmuramic acid kinase: CLJ08_15170.
(2) N-Acetylmuramic acid 6-phosphate <=> N-Acetylmuramate. N-Acetylmuramic acid 6-phosphate + H2O <=> N-Acetylmuramate + Orthophosphate (R11785, EC 3.1.3.105). Catalysed by N-acetyl-D-muramate 6-phosphate phosphatase: CLJ08_05650.
(3) N-Acetylmuramate <=> N-Acetylmuramic acid alpha-1-phosphate. N-Acetylmuramate + ATP <=> N-Acetylmuramic acid alpha-1-phosphate + ADP (R11024, EC 2.7.1.221). Catalysed by N-acetylmuramate 1-kinase: CLJ08_15025.
(4) N-Acetylmuramic acid alpha-1-phosphate <=> UDP-N-acetylmuramate. Reaction R11025.

## Reaction sequence 33
(1) L-Serine <=> O-Acetyl-L-serine. L-Serine + Acetyl-CoA <=> O-Acetyl-L-serine + CoA (R00586, EC 2.3.1.30). Catalysed by serine O-acetyltransferase: cysE (CLJ08_08310).
(2) O-Acetyl-L-serine + Hydrogen sulfide <=> L-Cysteine. O-Acetyl-L-serine + Hydrogen sulfide <=> L-Cysteine + Acetate (R00897, EC 2.5.1.47). Catalysed by cysteine synthase: cysK (CLJ08_19560).

## Reaction sequence 34 (genes listed for only part of it)
(1) Chorismate <=> Prephenate (R01715, EC 5.4.99.5). Catalysed by chorismate mutase / prephenate dehydratase: CLJ08_05620.
(2) Prephenate <=> Phenylpyruvate. Prephenate <=> Phenylpyruvate + H2O + CO2 (R01373, EC 4.2.1.51). Catalysed by chorismate mutase / prephenate dehydratase: CLJ08_05620.
(3) Phenylpyruvate <=> L-Phenylalanine. Reaction R00694.

## Reaction sequence 35 (genes listed for only part of it)
(1) D-Ribulose 5-phosphate <=> D-Arabinose 5-phosphate. D-Arabinose 5-phosphate <=> D-Ribulose 5-phosphate (R01530, EC 5.3.1.13). Catalysed by arabinose-5-phosphate isomerase: CLJ08_07890.
(2) D-Arabinose 5-phosphate <=> 3-Deoxy-D-manno-octulosonate 8-phosphate. Reaction R03254.
(3) 3-Deoxy-D-manno-octulosonate 8-phosphate <=> 3-Deoxy-D-manno-octulosonate. 3-Deoxy-D-manno-octulosonate 8-phosphate + H2O <=> 3-Deoxy-D-manno-octulosonate + Orthophosphate (R03350, EC 3.1.3.45). Catalysed by 3-deoxy-D-manno-octulosonate 8-phosphate phosphatase (KDO 8-P phosphatase): CLJ08_07895.
(4) 3-Deoxy-D-manno-octulosonate <=> CMP-3-deoxy-D-manno-octulosonate. Reaction R03351.

## Reaction sequence 36 (genes listed for only part of it)
(1) Sulfate <=> Adenylyl sulfate. Reaction R00529.
(2) Adenylyl sulfate <=> 3'-Phosphoadenylyl sulfate. ATP + Adenylyl sulfate <=> ADP + 3'-Phosphoadenylyl sulfate (R00509, EC 2.7.1.25). Catalysed by adenylylsulfate kinase: cysC (CLJ08_05415), cysC (CLJ08_16205).
(3) 3'-Phosphoadenylyl sulfate <=> Sulfite. Reaction R02021.
(4) Sulfite <=> Hydrogen sulfide. Hydrogen sulfide + 3 NADP+ + 3 H2O <=> Sulfite + 3 NADPH + 3 H+ (R00858, EC 1.8.1.2). Catalysed by sulfite reductase (NADPH) flavoprotein alpha-component: CLJ08_07235.

## Reaction sequence 37 (genes listed for only part of it)
(1) Phosphatidate <=> CDP-diacylglycerol. Reaction R01799.
(2) CDP-diacylglycerol <=> Phosphatidylserine. CDP-diacylglycerol + L-Serine <=> CMP + Phosphatidylserine (R01800, EC 2.7.8.8). Catalysed by CDP-diacylglycerol---serine O-phosphatidyltransferase: pssA (CLJ08_09300).
(3) Phosphatidylserine <=> Phosphatidylethanolamine. Phosphatidylserine <=> Phosphatidylethanolamine + CO2 (R02055, EC 4.1.1.65). Catalysed by phosphatidylserine decarboxylase: psd (CLJ08_10110).

## Reaction sequence 38
(1) L-Proline <=> (S)-1-Pyrroline-5-carboxylate. L-Proline + Quinone <=> (S)-1-Pyrroline-5-carboxylate + Hydroquinone (R01253, EC 1.5.5.2). Catalysed by RHH-type transcriptional regulator, proline utilization regulon repressor / proline dehydrogenase / delta 1-pyrroline-5-carboxylate dehydrogenase: putA (CLJ08_10280).
(2) (S)-1-Pyrroline-5-carboxylate <=> L-Glutamate 5-semialdehyde. L-Glutamate 5-semialdehyde <=> (S)-1-Pyrroline-5-carboxylate + H2O (R03314). Non-enzymatic.
(3) L-Glutamate 5-semialdehyde <=> L-Glutamate. L-Glutamate 5-semialdehyde + NADP+ + H2O <=> L-Glutamate + NADPH + H+ (R13148, EC 1.2.1.88). Catalysed by RHH-type transcriptional regulator, proline utilization regulon repressor / proline dehydrogenase / delta 1-pyrroline-5-carboxylate dehydrogenase: putA.

## Reaction sequence 39
(1) UDP-glucose <=> UDP-glucuronate. UDP-glucose + H2O + 2 NAD+ <=> UDP-glucuronate + 2 NADH + 2 H+ (R00286, EC 1.1.1.22). Catalysed by UDPglucose 6-dehydrogenase: CLJ08_00615.
(2) UDP-glucuronate <=> UDP-D-galacturonate (R01385, EC 5.1.3.6). Catalysed by UDP-glucuronate 4-epimerase: CLJ08_00620.

## Reaction sequence 40 (genes listed for only part of it)
(1) S,S-Dimethyl-beta-propiothetin <=> Dimethyl sulfide + 3-Hydroxypropanoate. Reaction R13452.
(2) 3-Hydroxypropanoate <=> 3-Oxopropanoate. Reaction R13457.
(3) 3-Oxopropanoate <=> Acetyl-CoA. 3-Oxopropanoate + CoA + NAD+ <=> Acetyl-CoA + CO2 + NADH + H+ (R00705, EC 1.2.1.18, 1.2.1.27). Catalysed by malonate-semialdehyde dehydrogenase (acetylating) / methylmalonate-semialdehyde dehydrogenase: mmsA (CLJ08_01525), mmsA (CLJ08_16290), mmsA (CLJ08_16730). Alternatively: 3-Oxopropanoate + CoA + NADP+ <=> Acetyl-CoA + CO2 + NADPH + H+ (R00706, EC 1.2.1.18). Catalysed by malonate-semialdehyde dehydrogenase (acetylating) / methylmalonate-semialdehyde dehydrogenase: mmsA.

## Reaction sequence 41 (genes listed for only part of it)
(1) D-Fructose 6-phosphate <=> D-Mannose 6-phosphate. D-Mannose 6-phosphate <=> D-Fructose 6-phosphate (R00772, EC 5.3.1.8). Catalysed by mannose-1-phosphate guanylyltransferase / mannose-6-phosphate isomerase: CLJ08_08435, CLJ08_21585.
(2) D-Mannose 6-phosphate <=> D-Mannose 1-phosphate. Reaction R01818.
(3) D-Mannose 1-phosphate <=> GDP-mannose. GTP + D-Mannose 1-phosphate <=> Diphosphate + GDP-mannose (R00885, EC 2.7.7.13). Catalysed by mannose-1-phosphate guanylyltransferase / mannose-6-phosphate isomerase: CLJ08_08435, CLJ08_21585.

## Reaction sequence 42 (genes listed for only part of it)
(1) Uroporphyrinogen III <=> Precorrin 2. 2 S-Adenosyl-L-methionine + Uroporphyrinogen III <=> 2 S-Adenosyl-L-homocysteine + Precorrin 2 (R03194, EC 2.1.1.107). Catalysed by uroporphyrin-III C-methyltransferase / precorrin-2 dehydrogenase / sirohydrochlorin ferrochelatase: cobA (CLJ08_02820); uroporphyrin-III C-methyltransferase: CLJ08_11940.
(2) Precorrin 2 <=> Sirohydrochlorin. Precorrin 2 + NAD+ <=> Sirohydrochlorin + NADH + H+ (R03947, EC 1.3.1.76). Catalysed by uroporphyrin-III C-methyltransferase / precorrin-2 dehydrogenase / sirohydrochlorin ferrochelatase: cobA.
(3) Sirohydrochlorin <=> Cobalt-sirohydrochlorin. Reaction R05807.
(4) Cobalt-sirohydrochlorin <=> Cobalt-factor III. Cobalt-sirohydrochlorin + S-Adenosyl-L-methionine <=> Cobalt-factor III + S-Adenosyl-L-homocysteine (R05808, EC 2.1.1.151). Catalysed by precorrin-2/cobalt-factor-2 C20-methyltransferase: CLJ08_09700.
(5) Cobalt-factor III <=> Cobalt-precorrin 4. S-Adenosyl-L-methionine + Cobalt-factor III + Reduced acceptor <=> S-Adenosyl-L-homocysteine + Cobalt-precorrin 4 + Acceptor (R11580, EC 2.1.1.272). Catalysed by cobalt-precorrin 5A hydrolase / cobalt-factor III methyltransferase / precorrin-3B C17-methyltransferase: cobJ (CLJ08_09695).
(6) Cobalt-precorrin 4 <=> Cobalt-precorrin 5A. Cobalt-precorrin 4 + S-Adenosyl-L-methionine <=> Cobalt-precorrin 5A + S-Adenosyl-L-homocysteine (R05810, EC 2.1.1.271). Catalysed by precorrin-4/cobalt-precorrin-4 C11-methyltransferase: cobM (CLJ08_24410).
(7) Cobalt-precorrin 5A <=> Cobalt-precorrin 5B. Cobalt-precorrin 5A + H2O <=> Cobalt-precorrin 5B + Acetaldehyde (R07772, EC 3.7.1.12). Catalysed by cobalt-precorrin 5A hydrolase: CLJ08_24415; cobalt-precorrin 5A hydrolase / cobalt-factor III methyltransferase / precorrin-3B C17-methyltransferase: cobJ.
(8) Cobalt-precorrin 5B <=> Cobalt-precorrin 6. Cobalt-precorrin 5B + S-Adenosyl-L-methionine <=> Cobalt-precorrin 6 + S-Adenosyl-L-homocysteine (R07773, EC 2.1.1.195). Catalysed by cobalt-precorrin-5B (C1)-methyltransferase: CLJ08_09720.
(9) Cobalt-precorrin 6 <=> Cobalt-dihydro-precorrin 6. Cobalt-precorrin 6 + NADH + H+ <=> Cobalt-dihydro-precorrin 6 + NAD+ (R05812, EC 1.3.1.106). Catalysed by precorrin-6A/cobalt-precorrin-6A reductase: CLJ08_09725.
(10) Cobalt-dihydro-precorrin 6 <=> Cobalt-precorrin 7. Cobalt-dihydro-precorrin 6 + S-Adenosyl-L-methionine <=> Cobalt-precorrin 7 + S-Adenosyl-L-homocysteine + CO2 (R07774, EC 2.1.1.196). Catalysed by precorrin-6B C5,15-methyltransferase / cobalt-precorrin-6B C5,C15-methyltransferase: CLJ08_09715.
(11) Cobalt-precorrin 7 <=> Cobalt-precorrin 8. Cobalt-precorrin 7 + S-Adenosyl-L-methionine <=> Cobalt-precorrin 8 + S-Adenosyl-L-homocysteine (R07775, EC 2.1.1.289). Catalysed by precorrin-6B C5,15-methyltransferase / cobalt-precorrin-6B C5,C15-methyltransferase: CLJ08_09715.
(12) Cobalt-precorrin 8 <=> Cobyrinate (R05814, EC 5.4.99.60). Catalysed by precorrin-8X/cobalt-precorrin-8 methylmutase: CLJ08_09705.
(13) Cobyrinate <=> Cob(II)yrinate a,c diamide. Cobyrinate + 2 L-Glutamine + 2 ATP + 2 H2O <=> Cob(II)yrinate a,c diamide + 2 L-Glutamate + 2 ADP + 2 Orthophosphate (R05815, EC 6.3.5.11). Catalysed by cobyrinic acid a,c-diamide synthase: CLJ08_06230.

## Reaction sequence 43 (genes listed for only part of it)
(1) GTP <=> Formamidopyrimidine nucleoside triphosphate. Reaction R00428 (folE, CLJ08_13100), as in step 1 of reaction sequence 5.
(2) Formamidopyrimidine nucleoside triphosphate <=> 2,5-Diaminopyrimidine nucleoside triphosphate. Reaction R05046 (folE, CLJ08_13100), as in step 2 of reaction sequence 5.
(3) 2,5-Diaminopyrimidine nucleoside triphosphate <=> 2,5-Diamino-6-(5'-triphosphoryl-3',4'-trihydroxy-2'-oxopentyl)-amino-4-oxopyrimidine. Reaction R05048 (folE, CLJ08_13100), as in step 3 of reaction sequence 5.
(4) 2,5-Diamino-6-(5'-triphosphoryl-3',4'-trihydroxy-2'-oxopentyl)-amino-4-oxopyrimidine <=> 7,8-Dihydroneopterin 3'-triphosphate. Reaction R04639 (folE, CLJ08_13100), as in step 4 of reaction sequence 5.
(5) 7,8-Dihydroneopterin 3'-triphosphate <=> Dihydroneopterin phosphate. Reaction R04638.
(6) Dihydroneopterin phosphate <=> 7,8-Dihydroneopterin. Reaction R04621.
(7) 7,8-Dihydroneopterin <=> 6-(Hydroxymethyl)-7,8-dihydropterin. 7,8-Dihydroneopterin <=> Glycolaldehyde + 6-(Hydroxymethyl)-7,8-dihydropterin (R03504, EC 4.1.2.25). Catalysed by 7,8-dihydroneopterin aldolase/epimerase/oxygenase: folB (CLJ08_14960).
(8) 6-(Hydroxymethyl)-7,8-dihydropterin <=> 6-Hydroxymethyl-7,8-dihydropterin diphosphate. ATP + 6-(Hydroxymethyl)-7,8-dihydropterin <=> AMP + 6-Hydroxymethyl-7,8-dihydropterin diphosphate (R03503, EC 2.7.6.3). Catalysed by 2-amino-4-hydroxy-6-hydroxymethyldihydropteridine diphosphokinase: folK (CLJ08_09425), folK (CLJ08_14965).
(9) From the product of step 7: 6-(Hydroxymethyl)-7,8-dihydropterin <=> Dihydropteroate. 6-(Hydroxymethyl)-7,8-dihydropterin + 4-Aminobenzoate <=> Dihydropteroate + H2O (R03066, EC 2.5.1.15). Catalysed by dihydropteroate synthase: folP (CLJ08_09550).
(10) From the product of step 8: 6-Hydroxymethyl-7,8-dihydropterin diphosphate <=> Dihydropteroate. 6-Hydroxymethyl-7,8-dihydropterin diphosphate + 4-Aminobenzoate <=> Diphosphate + Dihydropteroate (R03067, EC 2.5.1.15). Catalysed by dihydropteroate synthase: folP.
(11) Dihydropteroate <=> Dihydrofolate. ATP + Dihydropteroate + L-Glutamate <=> ADP + Orthophosphate + Dihydrofolate (R02237, EC 6.3.2.12, 6.3.2.17). Catalysed by dihydrofolate synthase / folylpolyglutamate synthase: CLJ08_04515.
(12) Dihydrofolate <=> Tetrahydrofolate. Tetrahydrofolate + NAD+ <=> Dihydrofolate + NADH + H+ (R00936, EC 1.5.1.3). Catalysed by dihydrofolate reductase: CLJ08_14300; dihydromonapterin reductase / dihydrofolate reductase: CLJ08_17125. Alternatively: Tetrahydrofolate + NADP+ <=> Dihydrofolate + NADPH + H+ (R00939, EC 1.5.1.3). Catalysed by dihydrofolate reductase: CLJ08_14300; dihydromonapterin reductase / dihydrofolate reductase: CLJ08_17125.

## Reaction sequence 44
(1) Uroporphyrinogen III <=> Precorrin 2. Reaction R03194 (cobA, CLJ08_11940), as in step 1 of reaction sequence 42.
(2) Precorrin 2 <=> Precorrin 3A. S-Adenosyl-L-methionine + Precorrin 2 <=> S-Adenosyl-L-homocysteine + Precorrin 3A + H+ (R03948, EC 2.1.1.130). Catalysed by precorrin-2/cobalt-factor-2 C20-methyltransferase: CLJ08_09700.
(3) Precorrin 3A <=> Precorrin 3B. Precorrin 3A + Oxygen + NADH + H+ <=> Precorrin 3B + NAD+ + H2O (R05217, EC 1.14.13.83). Catalysed by precorrin-3B synthase: cobG (CLJ08_09710).
(4) Precorrin 3B <=> Precorrin 4. S-Adenosyl-L-methionine + Precorrin 3B <=> S-Adenosyl-L-homocysteine + Precorrin 4 (R05180, EC 2.1.1.131). Catalysed by cobalt-precorrin 5A hydrolase / cobalt-factor III methyltransferase / precorrin-3B C17-methyltransferase: cobJ.
(5) Precorrin 4 <=> Precorrin 5. S-Adenosyl-L-methionine + Precorrin 4 <=> S-Adenosyl-L-homocysteine + Precorrin 5 (R05181, EC 2.1.1.133). Catalysed by precorrin-4/cobalt-precorrin-4 C11-methyltransferase: cobM.
(6) Precorrin 5 <=> Precorrin 6X. Precorrin 6X + Acetate + S-Adenosyl-L-homocysteine <=> Precorrin 5 + S-Adenosyl-L-methionine + H2O (R05219, EC 2.1.1.152). Catalysed by precorrin-6A synthase: cobF (CLJ08_26250).
(7) Precorrin 6X <=> Precorrin 6Y. Precorrin 6Y + NADP+ <=> Precorrin 6X + NADPH + H+ (R05150, EC 1.3.1.54). Catalysed by precorrin-6A/cobalt-precorrin-6A reductase: CLJ08_09725.
(8) Precorrin 6Y <=> Precorrin 8X. 2 S-Adenosyl-L-methionine + Precorrin 6Y <=> 2 S-Adenosyl-L-homocysteine + Precorrin 8X + CO2 (R05149, EC 2.1.1.132). Catalysed by precorrin-6B C5,15-methyltransferase / cobalt-precorrin-6B C5,C15-methyltransferase: CLJ08_09715.
(9) Precorrin 8X <=> Hydrogenobyrinate (R05177, EC 5.4.99.61). Catalysed by precorrin-8X/cobalt-precorrin-8 methylmutase: CLJ08_09705.
(10) Hydrogenobyrinate <=> Hydrogenobyrinate a,c diamide. Hydrogenobyrinate + 2 L-Glutamine + 2 ATP + 2 H2O <=> Hydrogenobyrinate a,c diamide + 2 Orthophosphate + 2 L-Glutamate + 2 ADP (R05224, EC 6.3.5.9). Catalysed by cobyrinic acid a,c-diamide synthase: CLJ08_06230.
(11) Hydrogenobyrinate a,c diamide <=> Cob(II)yrinate a,c diamide. Hydrogenobyrinate a,c diamide + Cobalt ion + ATP + H2O <=> Cob(II)yrinate a,c diamide + Orthophosphate + ADP + H+ (R05227, EC 6.6.1.2). Catalysed by cobaltochelatase CobN: CLJ08_24435.

## Reaction sequence 45 (genes listed for only part of it)
(1) L-Glutamate <=> L-Glutamyl-tRNA(Glu). tRNA(Glu) + L-Glutamate + ATP <=> L-Glutamyl-tRNA(Glu) + Diphosphate + AMP (R05578, EC 6.1.1.17). Catalysed by glutamyl-tRNA synthetase: CLJ08_04640.
(2) L-Glutamyl-tRNA(Glu) <=> (S)-4-Amino-5-oxopentanoate. L-Glutamyl-tRNA(Glu) + NADPH + H+ <=> (S)-4-Amino-5-oxopentanoate + tRNA(Glu) + NADP+ (R04109, EC 1.2.1.70). Catalysed by glutamyl-tRNA reductase: CLJ08_08775.
(3) (S)-4-Amino-5-oxopentanoate <=> 5-Aminolevulinate. Reaction R02272.
(4) 5-Aminolevulinate <=> Porphobilinogen. 2 5-Aminolevulinate <=> Porphobilinogen + 2 H2O (R00036, EC 4.2.1.24). Catalysed by porphobilinogen synthase: CLJ08_13860.
(5) Porphobilinogen <=> Hydroxymethylbilane. 4 Porphobilinogen + H2O <=> Hydroxymethylbilane + 4 Ammonia (R00084, EC 2.5.1.61). Catalysed by hydroxymethylbilane synthase: CLJ08_11950.
(6) Hydroxymethylbilane <=> Uroporphyrinogen III. Hydroxymethylbilane <=> Uroporphyrinogen III + H2O (R03165, EC 4.2.1.75). Catalysed by uroporphyrinogen-III synthase: CLJ08_11945.
(7) Uroporphyrinogen III <=> Coproporphyrinogen III. Uroporphyrinogen III <=> Coproporphyrinogen III + 4 CO2 (R03197, EC 4.1.1.37). Catalysed by uroporphyrinogen decarboxylase: CLJ08_14585.
(8) Coproporphyrinogen III <=> Protoporphyrinogen IX. Coproporphyrinogen III + Oxygen <=> Protoporphyrinogen IX + 2 CO2 + 2 H2O (R03220, EC 1.3.3.3). Catalysed by coproporphyrinogen III oxidase: CLJ08_12600. Alternatively: Coproporphyrinogen III + 2 S-Adenosyl-L-methionine <=> Protoporphyrinogen IX + 2 CO2 + 2 L-Methionine + 2 5'-Deoxyadenosine (R06895, EC 1.3.98.3). Catalysed by oxygen-independent coproporphyrinogen III oxidase: hemN (CLJ08_20990).
(9) Protoporphyrinogen IX <=> Protoporphyrin. Protoporphyrinogen IX + 3 Acceptor <=> Protoporphyrin + 3 Reduced acceptor (R12605, EC 1.3.99.-). Catalysed by protoporphyrinogen IX oxidase: CLJ08_15155.
(10) Protoporphyrin <=> Heme. Protoporphyrin + Fe2+ <=> Heme + 2 H+ (R00310, EC 4.98.1.1). Catalysed by protoporphyrin/coproporphyrin ferrochelatase: CLJ08_08720.

## Reaction sequence 46
(1) Phenylacetic acid <=> Phenylacetyl-CoA. ATP + Phenylacetic acid + CoA <=> AMP + Diphosphate + Phenylacetyl-CoA (R02539, EC 6.2.1.30). Catalysed by phenylacetate-CoA ligase: paaF (CLJ08_25455).
(2) Phenylacetyl-CoA <=> 2-(1,2-Epoxy-1,2-dihydrophenyl)acetyl-CoA. Phenylacetyl-CoA + Oxygen + NADPH + H+ <=> 2-(1,2-Epoxy-1,2-dihydrophenyl)acetyl-CoA + H2O + NADP+ (R09838, EC 1.14.13.149). Catalysed by ring-1,2-phenylacetyl-CoA epoxidase subunit PaaB: CLJ08_25445; ring-1,2-phenylacetyl-CoA epoxidase subunit PaaC: paaI (CLJ08_25440); ring-1,2-phenylacetyl-CoA epoxidase subunit PaaD: paaJ (CLJ08_25435).
(3) 2-(1,2-Epoxy-1,2-dihydrophenyl)acetyl-CoA <=> 2-Oxepin-2(3H)-ylideneacetyl-CoA (R09837, EC 5.3.3.18). Catalysed by 2-(1,2-epoxy-1,2-dihydrophenyl)acetyl-CoA isomerase: CLJ08_25475.
(4) 2-Oxepin-2(3H)-ylideneacetyl-CoA <=> 3-Oxo-5,6-dehydrosuberyl-CoA semialdehyde. 2-Oxepin-2(3H)-ylideneacetyl-CoA + H2O <=> 3-Oxo-5,6-dehydrosuberyl-CoA semialdehyde (R09836, EC 3.3.2.12). Catalysed by oxepin-CoA hydrolase / 3-oxo-5,6-dehydrosuberyl-CoA semialdehyde dehydrogenase: CLJ08_25410.
(5) 3-Oxo-5,6-dehydrosuberyl-CoA semialdehyde <=> 3-Oxo-5,6-dehydrosuberyl-CoA. 3-Oxo-5,6-dehydrosuberyl-CoA semialdehyde + NADP+ + H2O <=> 3-Oxo-5,6-dehydrosuberyl-CoA + NADPH + H+ (R09820, EC 1.2.1.91). Catalysed by oxepin-CoA hydrolase / 3-oxo-5,6-dehydrosuberyl-CoA semialdehyde dehydrogenase: CLJ08_25410.
(6) 3-Oxo-5,6-dehydrosuberyl-CoA <=> 5-Carboxy-2-pentenoyl-CoA. 3-Oxo-5,6-dehydrosuberyl-CoA + CoA <=> 5-Carboxy-2-pentenoyl-CoA + Acetyl-CoA (R09839, EC 2.3.1.223). Catalysed by 2-(1,2-epoxy-1,2-dihydrophenyl)acetyl-CoA isomerase: CLJ08_25475.
(7) 5-Carboxy-2-pentenoyl-CoA <=> (3S)-3-Hydroxyadipyl-CoA. 5-Carboxy-2-pentenoyl-CoA + H2O <=> (3S)-3-Hydroxyadipyl-CoA (R06942, EC 4.2.1.17). Catalysed by enoyl-CoA hydratase: CLJ08_03955, CLJ08_25480; 3-hydroxyacyl-CoA dehydrogenase / enoyl-CoA hydratase / 3-hydroxybutyryl-CoA epimerase / enoyl-CoA isomerase: fadB.
(8) (3S)-3-Hydroxyadipyl-CoA <=> 3-Oxoadipyl-CoA. (3S)-3-Hydroxyadipyl-CoA + NAD+ <=> 3-Oxoadipyl-CoA + NADH + H+ (R06941, EC 1.1.1.157, 1.1.1.35). Catalysed by 3-hydroxybutyryl-CoA dehydrogenase: CLJ08_23820, paaC (CLJ08_25470); 3-hydroxyacyl-CoA dehydrogenase / enoyl-CoA hydratase / 3-hydroxybutyryl-CoA epimerase / enoyl-CoA isomerase: fadB.
(9) 3-Oxoadipyl-CoA <=> Succinyl-CoA. Succinyl-CoA + Acetyl-CoA <=> CoA + 3-Oxoadipyl-CoA (R00829, EC 2.3.1.16). Catalysed by acetyl-CoA acyltransferase: fadA.

## Reaction sequence 47 (genes listed for only part of it)
(1) L-Aspartate <=> 4-Phospho-L-aspartate. Reaction R00480.
(2) 4-Phospho-L-aspartate <=> L-Aspartate 4-semialdehyde. Reaction R02291 (asd), as in step 2 of reaction sequence 14.
(3) L-Aspartate 4-semialdehyde <=> L-Homoserine. L-Homoserine + NAD+ <=> L-Aspartate 4-semialdehyde + NADH + H+ (R01773, EC 1.1.1.3). Catalysed by homoserine dehydrogenase: CLJ08_18465. Alternatively: L-Homoserine + NADP+ <=> L-Aspartate 4-semialdehyde + NADPH + H+ (R01775, EC 1.1.1.3). Catalysed by homoserine dehydrogenase: CLJ08_18465.
(4) L-Homoserine <=> O-Succinyl-L-homoserine. Succinyl-CoA + L-Homoserine <=> CoA + O-Succinyl-L-homoserine (R01777, EC 2.3.1.46). Catalysed by homoserine O-acetyltransferase/O-succinyltransferase: CLJ08_14470.
(5) O-Succinyl-L-homoserine <=> L-Cystathionine. Reaction R03260.
(6) From the product of step 3: L-Homoserine <=> O-Phospho-L-homoserine. Reaction R01771.
(7) O-Phospho-L-homoserine <=> L-Cystathionine. Reaction R13363.
(8) L-Cystathionine <=> L-Homocysteine. L-Cystathionine + H2O <=> L-Homocysteine + Ammonia + Pyruvate (R01286, EC 4.4.1.13). Catalysed by cysteine-S-conjugate beta-lyase: CLJ08_24175.
(9) L-Homocysteine <=> L-Methionine. Reaction R00946 or R04405.

## Reaction sequence 48 (genes listed for only part of it)
(1) Malonyl-[acyl-carrier protein] <=> Malonyl-[acp] methyl ester. S-Adenosyl-L-methionine + Malonyl-[acyl-carrier protein] <=> S-Adenosyl-L-homocysteine + Malonyl-[acp] methyl ester (R09543, EC 2.1.1.197). Catalysed by malonyl-CoA O-methyltransferase: bioC (CLJ08_14775).
(2) Malonyl-[acp] methyl ester <=> 3-Ketoglutaryl-[acp] methyl ester. Malonyl-[acp] methyl ester + Malonyl-[acyl-carrier protein] <=> 3-Ketoglutaryl-[acp] methyl ester + CO2 + Acyl-carrier protein (R10115, EC 2.3.1.179). Catalysed by 3-oxoacyl-[acyl-carrier-protein] synthase II: fabF.
(3) 3-Ketoglutaryl-[acp] methyl ester <=> 3-Hydroxyglutaryl-[acp] methyl ester. Reaction R10116.
(4) 3-Hydroxyglutaryl-[acp] methyl ester <=> Enoylglutaryl-[acp] methyl ester. 3-Hydroxyglutaryl-[acp] methyl ester <=> Enoylglutaryl-[acp] methyl ester + H2O (R10117, EC 4.2.1.59). Catalysed by 3-hydroxyacyl-[acyl-carrier-protein] dehydratase: fabZ.
(5) Enoylglutaryl-[acp] methyl ester <=> Glutaryl-[acp] methyl ester. Reaction R10118.
(6) Glutaryl-[acp] methyl ester <=> 3-Ketopimeloyl-[acp] methyl ester. Glutaryl-[acp] methyl ester + Malonyl-[acyl-carrier protein] <=> 3-Ketopimeloyl-[acp] methyl ester + CO2 + Acyl-carrier protein (R10119, EC 2.3.1.179). Catalysed by 3-oxoacyl-[acyl-carrier-protein] synthase II: fabF.
(7) 3-Ketopimeloyl-[acp] methyl ester <=> 3-Hydroxypimeloyl-[acp] methyl ester. Reaction R10120.
(8) 3-Hydroxypimeloyl-[acp] methyl ester <=> Enoylpimeloyl-[acp] methyl ester. 3-Hydroxypimeloyl-[acp] methyl ester <=> Enoylpimeloyl-[acp] methyl ester + H2O (R10121, EC 4.2.1.59). Catalysed by 3-hydroxyacyl-[acyl-carrier-protein] dehydratase: fabZ.
(9) Enoylpimeloyl-[acp] methyl ester <=> Pimeloyl-[acyl-carrier protein] methyl ester. Reaction R10122.
(10) Pimeloyl-[acyl-carrier protein] methyl ester <=> Pimeloyl-[acyl-carrier protein]. Reaction R09725.

## Reaction sequence 49 (genes listed for only part of it)
(1) AMP <=> IMP. Reaction R00181.
(2) IMP <=> Inosine. IMP + H2O <=> Inosine + Orthophosphate (R01126, EC 3.1.3.5, 3.1.3.-). Catalysed by 5'/3'-nucleotidase: CLJ08_18840; GMP/IMP 5'-nucleotidase: CLJ08_14080.
(3) From the substrate of step 1: AMP <=> Adenosine. AMP + H2O <=> Adenosine + Orthophosphate (R00183, EC 3.1.3.5). Catalysed by 5'/3'-nucleotidase: CLJ08_18840.
(4) Adenosine <=> Inosine. Reaction R01560.
(5) Inosine <=> Hypoxanthine. Inosine + Orthophosphate <=> Hypoxanthine + alpha-D-Ribose 1-phosphate (R01863, EC 2.4.2.1). Catalysed by purine/pyrimidine-nucleoside phosphorylase: CLJ08_21070.
(6) Hypoxanthine <=> Xanthine. Hypoxanthine + NAD+ + H2O <=> Xanthine + NADH + H+ (R01768, EC 1.17.1.4). Catalysed by xanthine dehydrogenase small subunit: xdhA (CLJ08_20910); xanthine dehydrogenase large subunit: xdhB (CLJ08_20905); xanthine dehydrogenase YagT iron-sulfur-binding subunit: CLJ08_01570.
(7) Xanthine <=> Urate. Xanthine + NAD+ + H2O <=> Urate + NADH + H+ (R02103, EC 1.17.1.4). Catalysed by xanthine dehydrogenase small subunit: xdhA; xanthine dehydrogenase large subunit: xdhB; xanthine dehydrogenase YagT iron-sulfur-binding subunit: CLJ08_01570.

## Reaction sequence 50 (genes listed for only part of it)
(1) UMP <=> UDP. Reaction R00158.
(2) UDP <=> UTP. ATP + UDP <=> ADP + UTP (R00156, EC 2.7.4.6). Catalysed by nucleoside-diphosphate kinase: CLJ08_08265.
(3) UTP <=> CTP. ATP + UTP + Ammonia <=> ADP + Orthophosphate + CTP (R00571, EC 6.3.4.2). Catalysed by CTP synthase: pyrG (CLJ08_18790). Alternatively: ATP + UTP + L-Glutamine + H2O <=> ADP + Orthophosphate + CTP + L-Glutamate (R00573, EC 6.3.4.2). Catalysed by CTP synthase: pyrG.
(4) CTP <=> CDP. ATP + CDP <=> ADP + CTP (R00570, EC 2.7.4.6). Catalysed by nucleoside-diphosphate kinase: CLJ08_08265.

## Reaction sequence 51 (genes listed for only part of it)
(1) D-Glucose 1-phosphate <=> ADP-glucose. Reaction R00948.
(2) ADP-glucose <=> Amylose. Reaction R02421.
(3) Amylose <=> Starch (R02110, EC 2.4.1.18). Catalysed by 1,4-alpha-glucan branching enzyme: CLJ08_03555.
(4) Starch <=> Maltodextrin. Starch + n H2O <=> (n+1) Maltodextrin (R11261, EC 3.2.1.68). Catalysed by isoamylase: glgX (CLJ08_22670).
(5) Maltodextrin <=> 1-alpha-D-[(1->4)-alpha-D-Glucosyl](n-1)-alpha-D-glucopyranoside (R01824, EC 5.4.99.15). Catalysed by (1->4)-alpha-D-glucan 1-alpha-D-glucosylmutase: CLJ08_22680.
(6) 1-alpha-D-[(1->4)-alpha-D-Glucosyl](n-1)-alpha-D-glucopyranoside <=> alpha,alpha-Trehalose. 1-alpha-D-[(1->4)-alpha-D-Glucosyl](n-1)-alpha-D-glucopyranoside + H2O <=> alpha,alpha-Trehalose + Maltodextrin (R11256, EC 3.2.1.141). Catalysed by maltooligosyltrehalose trehalohydrolase: treZ (CLJ08_22690).

## Reaction sequence 52 (genes listed for only part of it)
(1) D-Glucose 1-phosphate <=> CDP-glucose. CTP + D-Glucose 1-phosphate <=> Diphosphate + CDP-glucose (R00956, EC 2.7.7.33). Catalysed by glucose-1-phosphate cytidylyltransferase: rfbF (CLJ08_20420).
(2) CDP-glucose <=> CDP-4-dehydro-6-deoxy-D-glucose. CDP-glucose <=> CDP-4-dehydro-6-deoxy-D-glucose + H2O (R02426, EC 4.2.1.45). Catalysed by CDP-glucose 4,6-dehydratase: rfbG (CLJ08_20425).
(3) CDP-4-dehydro-6-deoxy-D-glucose <=> CDP-4-dehydro-3,6-dideoxy-D-glucose. CDP-4-dehydro-3,6-dideoxy-D-glucose + NAD+ + H2O <=> CDP-4-dehydro-6-deoxy-D-glucose + NADH + H+ (R03391, EC 1.17.1.1). Catalysed by CDP-4-dehydro-6-deoxyglucose reductase, E3: CLJ08_13890; CDP-4-dehydro-6-deoxyglucose reductase, E1: CLJ08_20430. Alternatively: CDP-4-dehydro-3,6-dideoxy-D-glucose + NADP+ + H2O <=> CDP-4-dehydro-6-deoxy-D-glucose + NADPH + H+ (R03392, EC 1.17.1.1). Catalysed by CDP-4-dehydro-6-deoxyglucose reductase, E3: CLJ08_13890; CDP-4-dehydro-6-deoxyglucose reductase, E1: CLJ08_20430.
(4) CDP-4-dehydro-3,6-dideoxy-D-glucose <=> CDP-3,6-dideoxy-D-glucose. Reaction R04265.
(5) CDP-3,6-dideoxy-D-glucose <=> CDP-3,6-dideoxy-D-mannose. Reaction R04266.

## Reaction sequence 53
(1) Dimethylallyl diphosphate + Isopentenyl diphosphate <=> Geranyl diphosphate. Dimethylallyl diphosphate + Isopentenyl diphosphate <=> Diphosphate + Geranyl diphosphate (R01658, EC 2.5.1.1). Catalysed by geranylgeranyl diphosphate synthase, type II: CLJ08_15680.
(2) Geranyl diphosphate + Isopentenyl diphosphate <=> trans,trans-Farnesyl diphosphate. Geranyl diphosphate + Isopentenyl diphosphate <=> Diphosphate + trans,trans-Farnesyl diphosphate (R02003, EC 2.5.1.10). Catalysed by geranylgeranyl diphosphate synthase, type II: CLJ08_15680.
(3) trans,trans-Farnesyl diphosphate + Isopentenyl diphosphate <=> Geranylgeranyl diphosphate. trans,trans-Farnesyl diphosphate + Isopentenyl diphosphate <=> Diphosphate + Geranylgeranyl diphosphate (R02061, EC 2.5.1.29). Catalysed by geranylgeranyl diphosphate synthase, type II: CLJ08_15680.

The pathway described above: Metabolic pathways - Pseudomonas mosselii
KEGG pathway pmol01100
